Path2Models BMID000000141129: Polycyclic aromatic hydrocarbon degradation
Organism: Meiothermus silvanus (strain ATCC 700542 / DSM 9946 / VI-R2)
1 reaction.
The model assigns no subsystems; reactions are grouped by the KEGG pathway of their KEGG reaction, so a group may be only a fragment of its pathway. Arrows are two-way because the pipeline did not curate directions.

1. Protocatechuate:oxygen 3,4-oxidoreductase (decyclizing) (MNXR4119_i), EC 1.13.11.3
   2 H(+) + 3-carboxy-cis,cis-muconate(3-) <=> 3,4-dihydroxybenzoate + dioxygen  (intracellular)